Monobactam biosynthesis - Stenotrophomonas sp. MYb57
KEGG pathway stem00261
Organism: Stenotrophomonas sp. MYb57 (Prokaryotes > Bacteria > other Gammaproteobacteria > Stenotrophomonas)
Projected from a reference pathway through KEGG orthologs, so not all of it need apply to this organism.
Class: Metabolism > Biosynthesis of other secondary metabolites

[Reactions]
* L-Aspartate => 4-Phospho-L-aspartate. ATP + L-Aspartate <=> ADP + 4-Phospho-L-aspartate (R00480, EC 2.7.2.4). Catalysed by bifunctional aspartokinase / homoserine dehydrogenase 1: CLM74_09850; bifunctional diaminopimelate decarboxylase / aspartate kinase: lysA (CLM74_05410).
* Pyruvate + L-Aspartate 4-semialdehyde => (2S,4S)-4-Hydroxy-2,3,4,5-tetrahydrodipicolinate. L-Aspartate 4-semialdehyde + Pyruvate <=> (2S,4S)-4-Hydroxy-2,3,4,5-tetrahydrodipicolinate + H2O (R10147, EC 4.3.3.7). Catalysed by 4-hydroxy-tetrahydrodipicolinate synthase: CLM74_08535.
* (2S,4S)-4-Hydroxy-2,3,4,5-tetrahydrodipicolinate => 2,3,4,5-Tetrahydrodipicolinate. 2,3,4,5-Tetrahydrodipicolinate + NAD+ + H2O <=> (2S,4S)-4-Hydroxy-2,3,4,5-tetrahydrodipicolinate + NADH + H+ (R04198, EC 1.17.1.8). Catalysed by 4-hydroxy-tetrahydrodipicolinate reductase: CLM74_10150.
* (2S,4S)-4-Hydroxy-2,3,4,5-tetrahydrodipicolinate => 2,3,4,5-Tetrahydrodipicolinate. 2,3,4,5-Tetrahydrodipicolinate + NADP+ + H2O <=> (2S,4S)-4-Hydroxy-2,3,4,5-tetrahydrodipicolinate + NADPH + H+ (R04199, EC 1.17.1.8). Catalysed by 4-hydroxy-tetrahydrodipicolinate reductase: CLM74_10150.

[Other genes on the map]
* CLM74_15130: aspartate-semialdehyde dehydrogenase [K00133; EC 1.2.1.11]
